Drug metabolism in Acinetobacter baumannii OIFC137
Subsystem of AGORA2 Acinetobacter baumannii OIFC137, a genome-scale metabolic model of Acinetobacter baumannii OIFC137, version 2.01. It holds 6 reactions and 3 genes.

1. Chloramphenicol Microbiota nitroreduction (CAP_NR)
   Chloramphenicol + H+ + NADPH <=> H2O + NADP+ + Nitrosochloramphenicol  (cytosol)
   Genes: 903889.3.1206.peg or 903889.3.1805.peg or 903889.3.2033.peg

2. Cytochrome Cbb3 oxidase (Ubiquinol), periplasmatic (CCOuqpp)
   4 H+ [cytosol] + 0.5 O2 [cytosol] + Ubiquinol-8 [cytosol] => H2O [cytosol] + 4 H+ [periplasm] + Ubiquinone-8 [cytosol]

3. Clonazepam Microbiota nitroreduction (CZP_NR)
   Clonazepam + 3 H+ + 3 NADPH <=> 7-Aminoclonazepam + 2 H2O + 3 NADP+  (cytosol)
   Genes: 903889.3.1206.peg or 903889.3.1805.peg or 903889.3.2033.peg

4. H+/K+ Gastric/Non-Gastric P-ATPase And ABC ATPase, periplasmatic (HKtpp), EC 3.6.3.10, 3.6.3.12
   ATP [cytosol] + H2O [cytosol] + potassium [periplasm] => ADP [cytosol] + H+ [periplasm] + potassium [cytosol] + phosphate [cytosol]

5. Nitrazepam Microbiota nitroreduction (NZP_NR)
   3 H+ + 3 NADPH + Nitrazepam, Benzalin, Neozepam <=> 7-Amino Nitrozepam + 2 H2O + 3 NADP+  (cytosol)
   Genes: 903889.3.1206.peg or 903889.3.1805.peg or 903889.3.2033.peg

6. NAD(P) transhydrogenase, periplasmatic (THD2pp), EC 1.6.1.1
   2 H+ [periplasm] + NADH [cytosol] + NADP+ [cytosol] => 2 H+ [cytosol] + NAD+ [cytosol] + NADPH [cytosol]